De Novo Triacylglycerol Biosynthesis TG(a-25:0/i-16:0/14:0) (PW148793)

Organism: Mus musculus
Category: Metabolic
Propagated by homology from PW040281

Description
A triglyceride (TG, triacylglycerol, TAG, or triacylglyceride) is an ester derived from glycerol and three fatty acids. Triglycerides are the main constituents of body fat in humans and other animals, as well as vegetable fat. They are also present in the blood to enable the bidirectional transference of adipose fat and blood glucose from the liver, and are a major component of human skin oils. (Wikipedia) De novo biosynthesis of triglycerides is also known as the phosphatidic acid pathway, and it is mainly associated with the liver and adipose tissue. All membrane-localized enzymes are coloured dark green in the image. First, dihydroxyacetone phosphate (or glycerone phosphate) from glycolysis is used by the cytosolic enzyme glycerol-3-phosphate dehydrogenase [NAD(+)] to synthesize sn-glycerol 3-phosphate. Second, the mitochondrial outer membrane enzyme glycerol-3-phosphate acyltransferase esterifies an acyl-group to the sn-1 position of sn-glycerol 3-phosphate to form 1-acyl-sn-glycerol 3-phosphate (lysophosphatidic acid or LPA). The next three steps are localized to the endoplasmic reticulum membrane. The enzyme 1-acyl-sn-glycerol-3-phosphate acyltransferase converts LPA into phosphatidic acid (1,2-diacyl-sn-glycerol 3-phosphate) by esterifying an acyl-group to the sn-2 position of the glycerol backbone. Next, magnesium-dependent phosphatidate phosphatase catalyzes the conversion of phosphatidic acid into diacylglycerol. Last, the enzyme diacylglycerol O-acyltransferase synthesizes triacylglycerol from diacylglycerol and a fatty acyl-CoA.

Reactions among these elements
1. Dihydroxyacetone phosphate + NADH => Glycerol 3-phosphate + NAD; enzyme: Glycerol-3-phosphate dehydrogenase [NAD(+)], cytoplasmic (Gpd1)
2. Anteisopentacosanoyl-CoA + Glycerol 3-phosphate => Coenzyme A + LysoPA(a-25:0/0:0); enzyme: Glycerol-3-phosphate acyltransferase (Gpam)
3. LysoPA(a-25:0/0:0) + Isohexadecanoyl-CoA => Coenzyme A + PA(a-25:0/i-16:0); enzyme: 1-Acyl-sn-glycerol-3-phosphate acyltransferase (Agpat2)
4. PA(a-25:0/i-16:0) + Water => DG(a-25:0/i-16:0/0:0) + Phosphate; enzyme: Phosphatidate phosphatase (Lpin1)
5. DG(a-25:0/i-16:0/0:0) + Tetradecanoyl-CoA  => TG(a-25:0/i-16:0/14:0) + Coenzyme A; enzyme: Diacylglycerol O-acyltransferase

Proteins
Glycerol-3-phosphate dehydrogenase [NAD(+)], cytoplasmic (Gpd1, P13707)

Metabolites
Anteisopentacosanoyl-CoA; Coenzyme A; DG(a-25:0/i-16:0/0:0); Dihydroxyacetone phosphate; Glycerol 3-phosphate; Hydrogen Ion; Isohexadecanoyl-CoA; LysoPA(a-25:0/0:0); NAD; NADH; PA(a-25:0/i-16:0); Phosphate; Tetradecanoyl-CoA ; TG(a-25:0/i-16:0/14:0); Water